iCN718 strain model 470.2672: Glyoxylate and dicarboxylate metabolism
Organism: Acinetobacter baumannii strain 470.2672
9 reactions and 10 genes.

reaction | equation | compartment | EC | gene rule | PMID
Isocitrate lyase | Isocitrate ⇌ Glyoxylate + Succinate | cytosol | 4.1.3.1 | ABAYE2783 | -
Malate synthase | Acetyl-CoA + Glyoxylate + H2O → Coenzyme A + H+ + L-Malate | cytosol | 2.3.3.9 | ABAYE2053 | -
Formate dehydrogenase | Formate + Nicotinamide adenine dinucleotide → CO2 + Nicotinamide adenine dinucleotide - reduced | cytosol | 1.2.1.2 | ABAYE0850 | -
Glycolaldehyde dehydrogenase | Glycolaldehyde + H2O + Nicotinamide adenine dinucleotide → Glycolate C2H3O3 + 2 H+ + Nicotinamide adenine dinucleotide - reduced | cytosol | 1.2.1.21 | - | -
Phosphoglycolate phosphatase | 2-Phosphoglycolate + H2O → Glycolate C2H3O3 + Phosphate | cytosol | 3.1.3.18 | ABAYE0081 or ABAYE2988 or ABAYE3373 or ABAYE3498 or ABAYE3835 | -
Tartronate semialdehyde reductase | 2-Hydroxy-3-oxopropanoate + H+ + Nicotinamide adenine dinucleotide - reduced ⇌ (R)-Glycerate + Nicotinamide adenine dinucleotide | cytosol | 1.1.1, 1.1.1.60 | ABAYE1786 | -
Tartronate semialdehyde reductase (NADP) | 2-Hydroxy-3-oxopropanoate + H+ + Nicotinamide adenine dinucleotide phosphate - reduced ⇌ (R)-Glycerate + Nicotinamide adenine dinucleotide phosphate | cytosol | - | ABAYE1786 | -
Tartrate dehydrogenase | Nicotinamide adenine dinucleotide + L-tartrate ⇌ H+ + Nicotinamide adenine dinucleotide - reduced + Oxaloglycolate C4H2O6 | cytosol | 1.1.1.93 | ABAYE2964 | -
Tartrate dehydrogenase | Nicotinamide adenine dinucleotide + Meso Tartaric acid C4H4O6 ⇌ H+ + Nicotinamide adenine dinucleotide - reduced + Oxaloglycolate C4H2O6 | cytosol | 1.1.1.93 | ABAYE2964 | -